Reactions with no subsystem in Bacteroides fluxus (metagenomic species pangenome msp_0336) (part 3 of 3)
Subsystem of Gut microbiome atlas model msp_0336, a genome-scale metabolic model of Bacteroides fluxus (metagenomic species pangenome msp_0336). It holds 529 reactions.

359. 3-oxoacyl-[acyl-carrier-protein] reductase (n-C18:0), EC 1.1.1.100
   NADPH + H+ + 3-Oxooctadecanoyl-[acyl-carrier protein] → NADP + R-3-Hydroxyoctadecanoyl-acyl-carrierprotein-  (cytosol)

360. 3-oxoacyl-[acyl-carrier-protein] reductase (n-C18:1), EC 1.1.1.100
   NADPH + H+ + 3-oxo-cis-vacc-11-enoyl-[acyl-carrier protein] → NADP + (R)-3-hydroxy-cis-vacc-11-enoyl-[acyl-carrier protein]  (cytosol)

361. 3-oxoacyl-[acyl-carrier-protein] reductase (n-C4:0), EC 1.1.1.100
   NADPH + H+ + Acetoacetyl-ACP → NADP + (R)-3-Hydroxyacyl-[acyl-carrier protein]  (cytosol)

362. Biotin synthase, EC 2.8.1.6
   S-Adenosyl-L-methionine + S + Dethiobiotin → L-Methionine + H+ + BIOT + 5'-Deoxyadenosine  (cytosol)

363. diacylglycerol kinase (n-C12:0), EC 2.7.1.107
   ATP + 1,2-Diacyl-sn-glycerol didodecanoyl → ADP + 1,2-didodecanoyl-sn-glycerol 3-phosphate  (cytosol)

364. diacylglycerol kinase (n-C14:0), EC 2.7.1.107
   ATP + 1,2-Diacyl-sn-glycerol ditetradecanoyl → ADP + 1,2-ditetradecanoyl-sn-glycerol 3-phosphate  (cytosol)

365. diacylglycerol kinase (n-C14:1), EC 2.7.1.107
   ATP + 1,2-Diacyl-sn-glycerol ditetradec-7-enoyl → ADP + 1,2-ditetradec-7-enoyl-sn-glycerol 3-phosphate  (cytosol)

366. diacylglycerol kinase (n-C16:0), EC 2.7.1.107
   ATP + 1,2-Diacyl-sn-glycerol dihexadecanoyl → ADP + 1,2-dihexadecanoyl-sn-glycerol 3-phosphate  (cytosol)

367. diacylglycerol kinase (n-C16:1), EC 2.7.1.107
   ATP + 1,2-Diacyl-sn-glycerol dihexadec-9-enoyl → ADP + 1,2-dihexadec-9-enoyl-sn-glycerol 3-phosphate  (cytosol)

368. diacylglycerol kinase (n-C18:0), EC 2.7.1.107
   ATP + 1,2-Diacyl-sn-glycerol dioctadecanoyl → ADP + 1,2-dioctadecanoyl-sn-glycerol 3-phosphate  (cytosol)

369. diacylglycerol kinase (n-C18:1), EC 2.7.1.107
   ATP + 1,2-Diacyl-sn-glycerol dioctadec-11-enoyl → ADP + 1,2-dioctadec-11-enoyl-sn-glycerol 3-phosphate  (cytosol)

370. enoyl-[acyl-carrier-protein] reductase (NADH) (n-C12:1), EC 1.3.1.9
   NADH + H+ + trans-3-cis-5-dodecenoyl-[acyl-carrier protein] → NAD + cis-dodec-5-enoyl-[acyl-carrier protein]  (cytosol)

371. enoyl-[acyl-carrier-protein] reductase (NADPH) (n-C12:1), EC 1.3.1.10
   NADPH + H+ + trans-3-cis-5-dodecenoyl-[acyl-carrier protein] → NADP + cis-dodec-5-enoyl-[acyl-carrier protein]  (cytosol)

372. enoyl-[acyl-carrier-protein] reductase (NADH) (n-C14:1), EC 1.3.1.9
   NADH + H+ + trans-3-cis-7-myristoleoyl-[acyl-carrier protein] → NAD + Tetradecenoyl-ACP  (cytosol)

373. fatty-acyl-ACP hydrolase, EC 3.1.2.14
   H2O + Tetradecenoyl-ACP → H+ + ACP + tetradecenoate  (cytosol)

374. enoyl-[acyl-carrier-protein] reductase (NADPH) (n-C14:1), EC 1.3.1.10
   NADPH + H+ + trans-3-cis-7-myristoleoyl-[acyl-carrier protein] → NADP + Tetradecenoyl-ACP  (cytosol)

375. enoyl-[acyl-carrier-protein] reductase (NADH) (n-C16:1), EC 1.3.1.9
   NADH + H+ + trans-3-cis-9-palmitoleoyl-[acyl-carrier protein] → NAD + Hexadecenoyl-ACP  (cytosol)

376. fatty-acyl-ACP hydrolase, EC 3.1.2.14
   H2O + Hexadecenoyl-ACP → H+ + ACP + hexadecenoate  (cytosol)

377. enoyl-[acyl-carrier-protein] reductase (NADPH) (n-C16:1), EC 1.3.1.10
   NADPH + H+ + trans-3-cis-9-palmitoleoyl-[acyl-carrier protein] → NADP + Hexadecenoyl-ACP  (cytosol)

378. enoyl-[acyl-carrier-protein] reductase (NADH) (n-C18:0), EC 1.3.1.9
   NADH + H+ + trans-octadec-2-enoyl-[acyl-carrier protein] → NAD + Octadecanoyl-ACP  (cytosol)

379. enoyl-[acyl-carrier-protein] reductase (NADPH) (n-C18:0), EC 1.3.1.10
   NADPH + H+ + trans-octadec-2-enoyl-[acyl-carrier protein] → NADP + Octadecanoyl-ACP  (cytosol)

380. enoyl-[acyl-carrier-protein] reductase (NADH) (n-C18:1), EC 1.3.1.9
   NADH + H+ + trans-3-cis-11-vacceoyl-[acyl-carrier protein] → NAD + Octadecenoyl-ACP  (cytosol)

381. fatty-acyl-ACP hydrolase, EC 3.1.2.14
   H2O + Octadecenoyl-ACP → H+ + ACP + octadecenoate  (cytosol)

382. enoyl-[acyl-carrier-protein] reductase (NADPH) (n-C18:1), EC 1.3.1.10
   NADPH + H+ + trans-3-cis-11-vacceoyl-[acyl-carrier protein] → NADP + Octadecenoyl-ACP  (cytosol)

383. 3-hydroxyacyl-CoA dehydratase (3-hydroxyoctadecanoyl-CoA), EC 4.2.1.17
   H2O + (2E)-Octadecenoyl-CoA → (S)-3-Hydroxyoctadecanoyl-CoA  (cytosol)

384. fatty-acid-CoA ligase (decanoate transport via vectoral Co-A coupling), EC 6.2.1.3
   ATP + CoA + H+ + Decanoate → PPi + AMP + Decanoyl-CoA  (cytosol)

385. fatty-acid-CoA ligase (hexanoate transport via vectoral Co-A coupling), EC 6.2.1.3
   ATP + CoA + H+ + Hexanoate → PPi + AMP + Hexanoyl-CoA  (cytosol)

386. fatty-acid-CoA ligase (octanoate transport via vectoral Co-A coupling), EC 6.2.1.3
   ATP + CoA + H+ + octanoate → PPi + AMP + Octanoyl-CoA  (cytosol)

387. Glycerophosphodiester phosphodiesterase (Glycerophosphoserine), EC 3.1.4.46
   H2O + Glycerophosphoserine → L-Serine + Glycerol-3-phosphate  (cytosol)

388. Lysophospholipase L1 (2-acylglycerophosphoethanolamine, n-C12:0) (periplasm), EC 3.1.1.5
   H2O + 1-Acyl-sn-glycero-3-phosphoethanolamine dodecanoyl → H+ + Glycerophosphoethanolamine + ddca  (cytosol)

389. Lysophospholipase L1 (2-acylglycerophosphoethanolamine, n-C14:0) (periplasm), EC 3.1.1.5
   H2O + 1-Acyl-sn-glycero-3-phosphoethanolamine tetradecanoyl → H+ + Glycerophosphoethanolamine + Myristic acid  (cytosol)

390. Lysophospholipase L1 (2-acylglycerophosphoethanolamine, n-C14:1) (periplasm), EC 3.1.1.5
   H2O + 1-Acyl-sn-glycero-3-phosphoethanolamine tetradec-7-enoyl → H+ + Glycerophosphoethanolamine + tetradecenoate  (cytosol)

391. Lysophospholipase L1 (2-acylglycerophosphoethanolamine, n-C16:0) (periplasm), EC 3.1.1.5
   H2O + 1-Acyl-sn-glycero-3-phosphoethanolamine hexadecanoyl → H+ + Palmitate + Glycerophosphoethanolamine  (cytosol)

392. Lysophospholipase L1 (2-acylglycerophosphoethanolamine, n-C16:1) (periplasm), EC 3.1.1.5
   H2O + 1-Acyl-sn-glycero-3-phosphoethanolamine hexadec-9-enoyl → H+ + Glycerophosphoethanolamine + hexadecenoate  (cytosol)

393. Lysophospholipase L1 (2-acylglycerophosphoethanolamine, n-C18:0) (periplasm), EC 3.1.1.5
   H2O + H+ + L-2-Lysophosphatidylethanolamine → Glycerophosphoethanolamine + ocdca  (cytosol)

394. Lysophospholipase L1 (2-acylglycerophosphoethanolamine, n-C18:1) (periplasm), EC 3.1.1.5
   H2O + L-2-Lysophosphatidylethanolamine → H+ + Glycerophosphoethanolamine + octadecenoate  (cytosol)

395. Lysophospholipase L1 (2-acylglycerophosphoglycerol, n-C12:0) (periplasm), EC 3.1.1.5
   H2O + 1-Acyl-sn-glycero-3-phosphoglycerol dodecanoyl → H+ + ddca + Glycerophosphoglycerol  (cytosol)

396. Glycerophosphodiester phosphodiesterase (Glycerophosphoglycerol), EC 3.1.4.46
   H2O + Glycerophosphoglycerol → Glycerol-3-phosphate + Glycerol  (cytosol)

397. Lysophospholipase L1 (2-acylglycerophosphoglycerol, n-C14:0) (periplasm), EC 3.1.1.5
   H2O + 1-Acyl-sn-glycero-3-phosphoglycerol tetradecanoyl → H+ + Glycerophosphoglycerol + Myristic acid  (cytosol)

398. Lysophospholipase L1 (2-acylglycerophosphoglycerol, n-C14:1) (periplasm), EC 3.1.1.5
   H2O + 1-Acyl-sn-glycero-3-phosphoglycerol tetradec-7-enoyl → H+ + Glycerophosphoglycerol + tetradecenoate  (cytosol)

399. Lysophospholipase L1 (2-acylglycerophosphoglycerol, n-C16:0) (periplasm), EC 3.1.1.5
   H2O + 1-Acyl-sn-glycero-3-phosphoglycerol hexadecanoyl → H+ + Palmitate + Glycerophosphoglycerol  (cytosol)

400. Lysophospholipase L1 (2-acylglycerophosphoglycerol, n-C16:1) (periplasm), EC 3.1.1.5
   H2O + 1-Acyl-sn-glycero-3-phosphoglycerol hexadec-9-enoyl → H+ + Glycerophosphoglycerol + hexadecenoate  (cytosol)

401. Lysophospholipase L1 (2-acylglycerophosphoglycerol, n-C18:0) (periplasm), EC 3.1.1.5
   H2O + 1-Acyl-sn-glycero-3-phosphoglycerol octadecanoyl → H+ + ocdca + Glycerophosphoglycerol  (cytosol)

402. Lysophospholipase L1 (2-acylglycerophosphoglycerol, n-C18:1) (periplasm), EC 3.1.1.5
   H2O + 1-Acyl-sn-glycero-3-phosphoglycerol octadec-11-enoyl → H+ + Glycerophosphoglycerol + octadecenoate  (cytosol)

403. Lysophospholipase L2 (2-acylglycerophosphotidate, n-C12:0), EC 3.1.1.5
   H2O + 2-dodecanoyl-sn-glycerol 3-phosphate → H+ + Glycerol-3-phosphate + ddca  (cytosol)

404. Lysophospholipase L2 (2-acylglycerophosphotidate, n-C14:0), EC 3.1.1.5
   H2O + 2-tetradecanoyl-sn-glycerol 3-phosphate → H+ + Glycerol-3-phosphate + Myristic acid  (cytosol)

405. Lysophospholipase L2 (2-acylglycerophosphotidate, n-C14:1), EC 3.1.1.5
   H2O + 2-tetradec-7-enoyl-sn-glycerol 3-phosphate → H+ + Glycerol-3-phosphate + tetradecenoate  (cytosol)

406. Lysophospholipase L2 (2-acylglycerophosphotidate, n-C16:0), EC 3.1.1.5
   H2O + 2-hexadecanoyl-sn-glycerol 3-phosphate → H+ + Glycerol-3-phosphate + Palmitate  (cytosol)

407. Lysophospholipase L2 (2-acylglycerophosphotidate, n-C16:1), EC 3.1.1.5
   H2O + 2-hexadec-9-enoyl-sn-glycerol 3-phosphate → H+ + Glycerol-3-phosphate + hexadecenoate  (cytosol)

408. Lysophospholipase L2 (2-acylglycerophosphotidate, n-C18:0), EC 3.1.1.5
   H2O + 2-octadecanoyl-sn-glycerol 3-phosphate → H+ + Glycerol-3-phosphate + ocdca  (cytosol)

409. Lysophospholipase L2 (2-acylglycerophosphotidate, n-C18:1), EC 3.1.1.5
   H2O + 2-octadec-11-enoyl-sn-glycerol 3-phosphate → H+ + Glycerol-3-phosphate + octadecenoate  (cytosol)

410. Lysophospholipase L2 (2-acylglycerophosphoethanolamine, n-C12:0), EC 3.1.1.5
   H2O + 2-Acyl-sn-glycero-3-phosphoethanolamine dodecanoyl → H+ + Glycerophosphoethanolamine + ddca  (cytosol)

411. Lysophospholipase L2 (2-acylglycerophosphoethanolamine, n-C14:0), EC 3.1.1.5
   H2O + 2-Acyl-sn-glycero-3-phosphoethanolamine tetradecanoyl → H+ + Glycerophosphoethanolamine + Myristic acid  (cytosol)

412. Lysophospholipase L2 (2-acylglycerophosphoethanolamine, n-C14:1), EC 3.1.1.5
   H2O + 2-Acyl-sn-glycero-3-phosphoethanolamine tetradec-7-enoyl → H+ + Glycerophosphoethanolamine + tetradecenoate  (cytosol)

413. Lysophospholipase L2 (2-acylglycerophosphoethanolamine, n-C16:0), EC 3.1.1.5
   H2O + 2-Acyl-sn-glycero-3-phosphoethanolamine (n-C16:0) → H+ + Palmitate + Glycerophosphoethanolamine  (cytosol)

414. Lysophospholipase L2 (2-acylglycerophosphoethanolamine, n-C16:1), EC 3.1.1.5
   H2O + 2-Acyl-sn-glycero-3-phosphoethanolamine hexadec-9-enoyl → H+ + Glycerophosphoethanolamine + hexadecenoate  (cytosol)

415. Lysophospholipase L2 (2-acylglycerophosphoethanolamine, n-C18:0), EC 3.1.1.5
   H2O + 2-Acyl-sn-glycero-3-phosphoethanolamine (n-C18:0) → H+ + Glycerophosphoethanolamine + ocdca  (cytosol)

416. Lysophospholipase L2 (2-acylglycerophosphoethanolamine, n-C18:1), EC 3.1.1.5
   H2O + 2-Acyl-sn-glycero-3-phosphoethanolamine octadec-11-enoyl → H+ + Glycerophosphoethanolamine + octadecenoate  (cytosol)

417. Lysophospholipase L2 (2-acylglycerophosphoglycerol, n-C12:0), EC 3.1.1.5
   H2O + 2-Acyl-sn-glycero-3-phosphoglycerol dodecanoyl → H+ + ddca + Glycerophosphoglycerol  (cytosol)

418. Lysophospholipase L2 (2-acylglycerophosphoglycerol, n-C14:0), EC 3.1.1.5
   H2O + 2-Acyl-sn-glycero-3-phosphoglycerol tetradecanoyl → H+ + Glycerophosphoglycerol + Myristic acid  (cytosol)

419. Lysophospholipase L2 (2-acylglycerophosphoglycerol, n-C14:1), EC 3.1.1.5
   H2O + 2-Acyl-sn-glycero-3-phosphoglycerol tetradec-7-enoyl → H+ + Glycerophosphoglycerol + tetradecenoate  (cytosol)

420. Lysophospholipase L2 (2-acylglycerophosphoglycerol, n-C16:0), EC 3.1.1.5
   H2O + 2-Acyl-sn-glycero-3-phosphoglycerol hexadecanoyl → H+ + Palmitate + Glycerophosphoglycerol  (cytosol)

421. Lysophospholipase L2 (2-acylglycerophosphoglycerol, n-C16:1), EC 3.1.1.5
   H2O + 2-Acyl-sn-glycero-3-phosphoglycerol hexadec-9-enoyl → H+ + Glycerophosphoglycerol + hexadecenoate  (cytosol)

422. Lysophospholipase L2 (2-acylglycerophosphoglycerol, n-C18:0), EC 3.1.1.5
   H2O + 2-Acyl-sn-glycero-3-phosphoglycerol octadecanoyl → H+ + ocdca + Glycerophosphoglycerol  (cytosol)

423. Lysophospholipase L2 (2-acylglycerophosphoglycerol, n-C18:1), EC 3.1.1.5
   H2O + 2-Acyl-sn-glycero-3-phosphoglycerol octadec-11-enoyl → H+ + Glycerophosphoglycerol + octadecenoate  (cytosol)

424. Lysyl-tRNA synthetase, EC 6.1.1.6
   ATP + L-Lysine + H+ + tRNA(Lys) → PPi + AMP + L-Lysine-tRNA (Lys)  (cytosol)

425. murein L,D-carboxypeptidase (murein5px4p) (periplasm), EC 3.4.17.13
   H2O + two disacharide linked murein units, pentapeptide crosslinked tetrapeptide (A2pm->D-ala) (middle of chain) ⇌ Ala-Ala + two disacharide linked murein units, tripeptide crosslinked tetrapeptide (A2pm->D-ala) (middle of chain)  (cytosol)

426. murein L,D-carboxypeptidase (murein5p5p) (periplasm), EC 3.4.17.13
   H2O + two linked disacharide pentapeptide murein units (uncrosslinked, middle of chain) ⇌ Ala-Ala + two linked disacharide pentapeptide and tripeptide murein units (uncrosslinked, middle of chain)  (cytosol)

427. murein L,D-carboxypeptidase (murein5px3p) (periplasm), EC 3.4.17.13
   H2O + two disacharide linked murein units, pentapeptide corsslinked tripeptide (A2pm->A2pm) (middle of chain) ⇌ Ala-Ala + two disacharide linked murein units, tripeptide crosslinked tripeptide (A2pm->A2pm) (middle of chain)  (cytosol)

428. 5'-nucleotidase (dIMP), EC 3.1.3.5
   H2O + dIMP → Phosphate + H+ + Deoxyinosine  (cytosol)

429. Nucleoside triphosphate tripolyhydrolase, EC 3.1.5.1
   H2O + GTP → H+ + Guanosine + Triphosphate  (cytosol)

430. polyphosphate kinase, EC 2.7.4.1
   ATP + Phosphate + H+ ⇌ ADP + PPi  (cytosol)

431. UDP-N-acetyl-D-glucosamine pyrophosphohydrolase (periplasm), EC 3.6.1.45
   H2O + UDP-N-acetylglucosamine → UMP + N-Acetyl-D-glucosamine1-phosphate  (cytosol)

432. N-acetyl-D-glucosamine 1-phosphatase (periplasm), EC 3.1.3.10
   H2O + N-Acetyl-D-glucosamine1-phosphate → Phosphate + H+ + N-Acetyl-D-glucosamine  (cytosol)

433. ATP:N-acetyl-D-glucosamine 1-phosphotransferase, EC 2.7.1.162
   ATP + N-Acetyl-D-glucosamine ⇌ ADP + N-Acetyl-D-glucosamine1-phosphate  (cytosol)

434. UDPgalactose pyrophosphohydrolase, EC 3.6.1.45
   H2O + UDP-galactose → UMP + D-Galactose 1-phosphate  (cytosol)

435. D-galactose 1-phosphatase, EC 3.1.3.10
   H2O + D-Galactose 1-phosphate → Phosphate + H+ + Galactose  (cytosol)

436. UDP-D-glucuronate pyrophosphohydrolase (periplasm), EC 3.6.1.45
   H2O + UDPglucuronate → UMP + D-Glucuronate 1-phosphate  (cytosol)

437. L-sorbitol dehydrogenase (L-sorbose-producing), EC 1.1.1.14
   NADH + H+ + L-Sorbose → NAD + D-Gulitol  (cytosol)

438. 1,4-alpha-glucan branching enzyme, EC 2.4.1.18
   Amylose ⇌ Glycogen  (cytosol)

439. cpd00155 phosphorylase, EC 2.4.1.1
   Phosphate + H+ + Glycogen ⇌ Glucose-1-phosphate + glycogen(n-1)  (cytosol)

440. glycogen phosphorylase, EC 2.4.1.1
   Phosphate + H+ + branching glycogen ⇌ Glucose-1-phosphate + glycogen(n-1)branch  (cytosol)

441. glycogen synthase (ADPGlc), EC 2.4.1.21
   ADPglucose + glycogen(n-1) ⇌ ADP + Glycogen  (cytosol)

442. 1,4-alpha-glucan branching enzyme (glycogen -> bglycogen), EC 2.4.1.18
   Glycogen ⇌ branching glycogen  (cytosol)

443. glycogen synthase (UDPGlc), EC 2.4.1.11
   UDP-glucose + glycogen(n-1) ⇌ UDP + Glycogen  (cytosol)

444. glutamate-5-semialdehyde dehydrogenase, EC 1.2.1.41
   NADH + L-Glutamyl 5-phosphate ⇌ NAD + Phosphate + L-Glutamate5-semialdehyde  (cytosol)

445. fatty-acid--CoA ligase (n-C26:0), peroxisomal, EC 6.2.1.3
   ATP + CoA + H+ + hexacosanoate → PPi + AMP + Hexacosanoyl-CoA  (cytosol)

446. fatty-acid--CoA ligase (n-C24:0), peroxisomal, EC 6.2.1.3
   ATP + CoA + H+ + tetracosanoate → PPi + AMP + Lignoceroyl-CoA  (cytosol)

447. fatty-acyl-ACP hydrolase, EC 3.1.2.14
   H2O + Octadecynoyl-ACP → H+ + ACP + octadecynoate  (cytosol)

448. fatty-acid--CoA ligase (octadecynoate), EC 6.2.1.3
   ATP + CoA + H+ + octadecynoate → PPi + AMP + Octadecynoyl-CoA  (cytosol)

449. 3-hydroxyacyl-CoA dehydratase (3-hydroxyhexacosyl-CoA), peroxisomal, EC 4.2.1.17
   H2O + trans-Hexacos-2-enoyl-CoA ⇌ (S)-3-Hydroxyhexacosyl-CoA  (cytosol)

450. Glycolipid 1,3-alpha-D-mannosyltransferase, Golgi apparatus, EC 2.4.1.132
   GDP-mannose + Man-beta1->4GlcNAc-beta1->4GlcNAc-PP-Dol ⇌ GDP + alpha-D-mannosyl-beta-D-mannosyl-diacylchitobiosyldiphosphodolichol  (cytosol)

451. NADH dehydrogenase, mitochondrial, EC 1.6.99.3
   NADH + H+ + Ubiquinone-6 → NAD + Ubiquinol-6  (cytosol)

452. biotin synthase, EC 2.8.1.6
   S + Dethiobiotin → 2 H+ + BIOT  (cytosol)

453. 4-amino-5-hydroxymethyl-2-methylpyrimidine synthetase
   AIR → Phosphate + Glycolaldehyde + Toxopyrimidine  (cytosol)

454. cytosine 5-methyltransferase, EC 2.1.1.37
   S-Adenosyl-L-methionine + Cytosine → S-Adenosyl-homocysteine + H+ + 5-Methylcytosine  (cytosol)

455. dihydroxy-acid dehydratase (2,3-dihydroxy-3-methylpentanoate), EC 4.2.1.9
   2,3-Dihydroxy-3-methylvalerate → H2O + (R)-2-Oxo-3-methylpentanoate  (cytosol)

456. alpha-amylase, EC 3.2.1.1
   Starch ⇌ Dextrin  (cytosol)

457. alpha-N-arabinofuranosidase, EC 3.2.1.55
   2 H2O + Arabinan ⇌ 3 L-Arabinose  (cytosol)

458. xylan 1,4-beta-xylosidase, EC 3.2.1.37
   H2O + 1,4-beta-D-Xylan ⇌ Xylose  (cytosol)

459. fatty-acid--CoA ligase (Iso-C16:1), EC 6.2.1.3
   ATP + CoA + Fatty acid (Iso-C16:1) → PPi + AMP + Iso-C16:1 CoA  (cytosol)

460. fatty-acid--CoA ligase (anteiso-C17:1), EC 6.2.1.3
   ATP + CoA + Fatty acid (Anteiso-C17:1) → PPi + AMP + Anteiso-C17:1 CoA  (cytosol)

461. fatty-acid--CoA ligase (Iso-C17:1), EC 6.2.1.3
   ATP + CoA + Fatty acid (Iso-C17:1) → PPi + AMP + Iso-C17:1 CoA  (cytosol)

462. dCMP deaminase (CMP), EC 3.5.4.12
   H2O + CMP + H+ → NH3 + UMP  (cytosol)

463. NAD kinase (GTP), EC 2.7.1.23
   NAD + GTP → NADP + GDP  (cytosol)

464. NAD kinase (dGTP), EC 2.7.1.23
   NAD + dGTP → NADP + dGDP  (cytosol)

465. NAD kinase (dTTP), EC 2.7.1.23
   NAD + TTP → NADP + dTDP  (cytosol)

466. cob(I)alamin adenosyltransferase, EC 2.5.1.17
   H2O + ATP + Cbl ⇌ Phosphate + PPi + Calomide  (cytosol)

467. Phosphatidylglycerol phosphate phosphatase (Ecoli), EC 3.1.3.27
   H2O + Phosphatidylglycerophosphate → Phosphate + H+ + Phospatidylglycerol (Ecoli)  (cytosol)

468. CDP-glycerol:poly(glycerophosphate) glycerophosphotransferase, EC 2.7.8.12
   45 CDPglycerol + N-Acetyl-beta-D-mannosaminyl-1,4-N-acetyl-D- glucosaminyldiphosphoundecaprenol → 45 CMP + Prenol-45n teichoic acid  (cytosol)

469. Poly(glycerol-phosphate) alpha-glucosyltransferase, EC 2.4.1.52
   45 UDP-glucose + Prenol-45n teichoic acid → 45 UDP + Prenol-45n teichoic acid-glucose substituted  (cytosol)

470. isoheptadecanoyl-phosphatidylserine decarboxylase, EC 4.1.1.65
   CO2 + Diisoheptadecanoylphosphatidylethanolamine → 2 H+ + Diisoheptadecanoylphosphatidylserine  (cytosol)

471. anteisoheptadecanoyl-phosphatidylserine decarboxylase, EC 4.1.1.65
   CO2 + Dianteisoheptadecanoylphosphatidylethanolamine → 2 H+ + Dianteisoheptadecanoylphosphatidylserine  (cytosol)

472. isotetradecanoyl-phosphatidylserine decarboxylase, EC 4.1.1.65
   CO2 + Diisotetradecanoylphosphatidylethanolamine → 2 H+ + Diisotetradecanoylphosphatidylserine  (cytosol)

473. isopentadecanoyl-phosphatidylserine decarboxylase, EC 4.1.1.65
   CO2 + Diisopentadecanoylphosphatidylethanolamine → 2 H+ + Diisopentadecanoylphosphatidylserine  (cytosol)

474. anteisopentadecanoyl-phosphatidylserine decarboxylase, EC 4.1.1.65
   CO2 + Dianteisopentadecanoylphosphatidylethanolamine → 2 H+ + Dianteisopentadecanoylphosphatidylserine  (cytosol)

475. isohexadecanoyl-phosphatidylserine decarboxylase, EC 4.1.1.65
   CO2 + Diisohexadecanoylphosphatidylethanolamine → 2 H+ + Diisohexadecanoylphosphatidylserine  (cytosol)

476. isoheptadecanoyl-Diacylglycerol kinase, EC 2.7.1.107
   ATP + 1,2-Diisoheptadecanoyl-sn-glycerol → ADP + 1,2-diisoheptadecanoyl-sn-glycerol 3-phosphate  (cytosol)

477. anteisoheptadecanoyl-Diacylglycerol kinase, EC 2.7.1.107
   ATP + 1,2-Dianteisoheptadecanoyl-sn-glycerol → ADP + 1,2-dianteisoheptadecanoyl-sn-glycerol 3-phosphate  (cytosol)

478. isotetradecanoyl-Diacylglycerol kinase, EC 2.7.1.107
   ATP + 1,2-Diisotetradecanoyl-sn-glycerol → ADP + 1,2-diisotetradecanoyl-sn-glycerol 3-phosphate  (cytosol)

479. isopentadecanoyl-Diacylglycerol kinase, EC 2.7.1.107
   ATP + 1,2-Diisopentadecanoyl-sn-glycerol → ADP + 1,2-diisopentadecanoyl-sn-glycerol 3-phosphate  (cytosol)

480. anteisopentadecanoyl-Diacylglycerol kinase, EC 2.7.1.107
   ATP + 1,2-Dianteisopentadecanoyl-sn-glycerol → ADP + 1,2-dianteisopentadecanoyl-sn-glycerol 3-phosphate  (cytosol)

481. isohexadecanoyl-Diacylglycerol kinase, EC 2.7.1.107
   ATP + 1,2-Diisohexadecanoyl-sn-glycerol → ADP + 1,2-diisohexadecanoyl-sn-glycerol 3-phosphate  (cytosol)

482. palmitoyl-lipoteichoic acid synthesis (n=24), linked, unsubstituted, EC 2.7.8.12
   24 CDPglycerol + Diglucosyl-1,2 dipalmitoylglycerol → 24 CMP + Palmitoyllipoteichoic acid (n=24), linked, unsubstituted  (cytosol)

483. palmitoyl-lipoteichoic acid synthesis (n=24), linked, glucose substituted, EC 2.4.1.52
   24 UDP-glucose + Palmitoyllipoteichoic acid (n=24), linked, unsubstituted → 24 UDP + Palmitoyllipoteichoic acid (n=24), linked, glucose substituted  (cytosol)

484. myristoyl-lipoteichoic acid synthesis (n=24), linked, unsubstituted, EC 2.7.8.12
   24 CDPglycerol + Diglucosyl-1,2 dimyristoylglycerol → 24 CMP + Myristoyllipoteichoic acid (n=24), linked, unsubstituted  (cytosol)

485. myristoyl-lipoteichoic acid synthesis (n=24), linked, glucose substituted, EC 2.4.1.52
   24 UDP-glucose + Myristoyllipoteichoic acid (n=24), linked, unsubstituted → 24 UDP + Myristoyllipoteichoic acid (n=24), linked, glucose substituted  (cytosol)

486. stearoyl-lipoteichoic acid synthesis (n=24), linked, unsubstituted, EC 2.7.8.12
   24 CDPglycerol + Diglucosyl-1,2 distearoylglycerol → 24 CMP + Stearoyllipoteichoic acid (n=24), linked, unsubstituted  (cytosol)

487. stearoyl-lipoteichoic acid synthesis (n=24), linked, glucose substituted, EC 2.4.1.52
   24 UDP-glucose + Stearoyllipoteichoic acid (n=24), linked, unsubstituted → 24 UDP + Stearoyllipoteichoic acid (n=24), linked, glucose substituted  (cytosol)

488. isoheptadecanoyl-lipoteichoic acid synthesis (n=24), linked, unsubstituted, EC 2.7.8.12
   24 CDPglycerol + Diglucosyl-1,2 diisoheptadecanoylglycerol → 24 CMP + Isoheptadecanoyllipoteichoic acid (n=24), linked, unsubstituted  (cytosol)

489. isoheptadecanoyl-lipoteichoic acid synthesis (n=24), linked, glucose substituted, EC 2.4.1.52
   24 UDP-glucose + Isoheptadecanoyllipoteichoic acid (n=24), linked, unsubstituted → 24 UDP + Isoheptadecanoyllipoteichoic acid (n=24), linked, glucose substituted  (cytosol)

490. anteisoheptadecanoyl-lipoteichoic acid synthesis (n=24), linked, unsubstituted, EC 2.7.8.12
   24 CDPglycerol + Diglucosyl-1,2 dianteisoheptadecanoylglycerol → 24 CMP + Anteisoheptadecanoyllipoteichoic acid (n=24), linked, unsubstituted  (cytosol)

491. anteisoheptadecanoyl-lipoteichoic acid synthesis (n=24), linked, glucose substituted, EC 2.4.1.52
   24 UDP-glucose + Anteisoheptadecanoyllipoteichoic acid (n=24), linked, unsubstituted → 24 UDP + Anteisoheptadecanoyllipoteichoic acid (n=24), linked, glucose substituted  (cytosol)

492. isotetradecanoyl-lipoteichoic acid synthesis (n=24), linked, unsubstituted, EC 2.7.8.12
   24 CDPglycerol + Diglucosyl-1,2 diisotetradecanoylglycerol → 24 CMP + Isotetradecanoyllipoteichoic acid (n=24), linked, unsubstituted  (cytosol)

493. isotetradecanoyl-lipoteichoic acid synthesis (n=24), linked, glucose substituted, EC 2.4.1.52
   24 UDP-glucose + Isotetradecanoyllipoteichoic acid (n=24), linked, unsubstituted → 24 UDP + Isotetradecanoyllipoteichoic acid (n=24), linked, glucose substituted  (cytosol)

494. isopentadecanoyl-lipoteichoic acid synthesis (n=24), linked, unsubstituted, EC 2.7.8.12
   24 CDPglycerol + Diglucosyl-1,2 diisopentadecanoylglycerol → 24 CMP + Isopentadecanoyllipoteichoic acid (n=24), linked, unsubstituted  (cytosol)

495. isopentadecanoyl-lipoteichoic acid synthesis (n=24), linked, glucose substituted, EC 2.4.1.52
   24 UDP-glucose + Isopentadecanoyllipoteichoic acid (n=24), linked, unsubstituted → 24 UDP + Isopentadecanoyllipoteichoic acid (n=24), linked, glucose substituted  (cytosol)

496. anteisopentadecanoyl-lipoteichoic acid synthesis (n=24), linked, unsubstituted, EC 2.7.8.12
   24 CDPglycerol + Diglucosyl-1,2 dianteisopentadecanoylglycerol → 24 CMP + Anteisopentadecanoyllipoteichoic acid (n=24), linked, unsubstituted  (cytosol)

497. anteisopentadecanoyl-lipoteichoic acid synthesis (n=24), linked, glucose substituted, EC 2.4.1.52
   24 UDP-glucose + Anteisopentadecanoyllipoteichoic acid (n=24), linked, unsubstituted → 24 UDP + Anteisopentadecanoyllipoteichoic acid (n=24), linked, glucose substituted  (cytosol)

498. isohexadecanoyl-lipoteichoic acid synthesis (n=24), linked, unsubstituted, EC 2.7.8.12
   24 CDPglycerol + Diglucosyl-1,2 diisohexadecanoylglycerol → 24 CMP + Isohexadecanoyllipoteichoic acid (n=24), linked, unsubstituted  (cytosol)

499. isohexadecanoyl-lipoteichoic acid synthesis (n=24), linked, glucose substituted, EC 2.4.1.52
   24 UDP-glucose + Isohexadecanoyllipoteichoic acid (n=24), linked, unsubstituted → 24 UDP + Isohexadecanoyllipoteichoic acid (n=24), linked, glucose substituted  (cytosol)

500. fatty-acid--CoA ligase (Iso-C14:0), EC 6.2.1.3
   ATP + CoA + H+ + fa1 → PPi + AMP + Iso-C14:0 CoA  (cytosol)

501. fatty-acid--CoA ligase (anteiso-C15:0), EC 6.2.1.3
   ATP + CoA + H+ + fa4 → PPi + AMP + Anteiso-C15:0 CoA  (cytosol)

502. fatty-acid--CoA ligase (Iso-C15:0), EC 6.2.1.3
   ATP + CoA + H+ + fa3 → PPi + AMP + Iso-C15:0 CoA  (cytosol)

503. fatty-acid--CoA ligase (Iso-C16:0), EC 6.2.1.3
   ATP + CoA + H+ + fa6 → PPi + AMP + Iso-C16:0 CoA  (cytosol)

504. fatty-acid--CoA ligase (anteiso-C17:0), EC 6.2.1.3
   ATP + CoA + H+ + fa12 → PPi + AMP + Anteiso-C17:0 CoA  (cytosol)

505. fatty-acid--CoA ligase (Iso-C17:0), EC 6.2.1.3
   ATP + CoA + H+ + fa11 → PPi + AMP + Iso-C17:0 CoA  (cytosol)

506. S-Adenosyl-L-methionine:tRNA (guanine-N1-)-methyltransferase, EC 2.1.1.31
   S-Adenosyl-L-methionine + tRNA guanine → S-Adenosyl-homocysteine + H+ + tRNA containing N1-methylguanine  (cytosol)

507. S-Adenosyl-L-methionine:tRNA (guanine-N7-)-methyltransferase, EC 2.1.1.33
   S-Adenosyl-L-methionine + tRNA guanine → S-Adenosyl-homocysteine + tRNA containing N7-methylguanine  (cytosol)

508. S-Adenosyl-L-methionine:tRNA (guanosine-2'-O-)-methyltransferase, EC 2.1.1.34
   S-Adenosyl-L-methionine + tRNA guanine → S-Adenosyl-homocysteine + H+ + tRNA containing 2'-O-methylguanosine  (cytosol)

509. rxn11599, EC 3.5.2.6
   H2O + Penicillin G → H+ + Benzylpenicilloic acid  (cytosol)

510. 4-(phosphonooxy)threonine:NAD oxidoreductase, EC 1.1.1.262
   NAD + 4-(Phosphonooxy)-threonine ⇌ NADH + CO2 + 3-Amino-2-oxopropyl phosphate  (cytosol)

511. ferrochelatase
   Fe2+ + Protoporphyrin ⇌ Heme + 2 H+  (cytosol)

512. adenine phosphoribosyltransferase, EC 2.4.2.7
   PPi + AICAR ⇌ PRPP + C04051  (cytosol)

513. 3-Hydroxybutyryl-CoA-hydratase
   H2O + Crotonyl-CoA ⇌ 3-Hydroxybutyryl-CoA  (cytosol)

514. 3-Hydroxybutyryl-CoA-reductase
   NAD + 3-Hydroxybutyryl-CoA ⇌ NADH + H+ + Acetoacetyl-CoA  (cytosol)

515. ferredoxin-NADP reductase, EC 1.18.1.2
   NADP + H+ + ferrodoxin (reduced form 4:2) ⇌ NADPH + ferrodoxin (oxidized form 4:2)  (cytosol)

516. NADH dehydrogenase (methylmenaquinone7 & no proton), EC 1.6.99.3
   NADH + H+ + methylmenaquinone 7 → NAD + methymenaquinol 7  (cytosol)

517. proline oxidase, EC 1.5.1.2
   L-Proline + Ubiquinone-8 → H+ + 1-Pyrroline-5-carboxylate + Ubiquinol-8  (cytosol)

518. Peptidoglycan subunit synthesis
   2 Undecaprenyl-diphospho-N-acetylmuramoyl--N-acetylglucosamine-L-ala-D-glu-meso-2-6-diaminopimeloyl-D-ala-D-ala → 2 H+ + 2 Bactoprenyl diphosphate + two linked disacharide pentapeptide murein units (uncrosslinked, middle of chain)  (cytosol)

519. 7alpha,12alpha-Dihydroxy-5beta-cholestan-3-one:NADP+delta4-oxidoreductase, EC 1.3.1.3
   NADP + 7alpha,12alpha-Dihydroxy-5beta-cholestan-3-one ⇌ NADPH + H+ + 4-Cholesten-7alpha,12alpha-diol-3-one  (cytosol)

520. ATP:N-acetyl-D-hexosamine 1-phosphotransferase, EC 2.7.1.162
   ATP + N-Acetyl-D-hexosamine ⇌ ADP + N-Acetyl-alpha-D-hexosamine 1-phosphate  (cytosol)

521. [enzyme]-S-sulfanylcysteine:tRNA-uridine sulfurtransferase(ATP-hydrolysing), EC 2.8.1.4
   ATP + tRNA uridine + C15812 ⇌ PPi + AMP + C15811 + tRNA containing s2U  (cytosol)

522. Ferrocytochrome-c:hydrogen-peroxide oxidoreductase, EC 1.11.1.5
   H2O2 + 2 H+ + 2 Cytochrome c2+ → 2 H2O + 2 Cytochrome c3+  (cytosol)

523. AMP,sulfite:(acceptor) oxidoreductase, EC 1.8.99.2
   AMP + Cytochrome c3+ + Selenite → 2 H+ + Cytochrome c2+ + Adenylylselenate  (cytosol)

524. AMP,sulfite:(acceptor) oxidoreductase, EC 1.8.99.2
   2 Cytochrome c2+ + Adenylylselenate → AMP + 2 Cytochrome c3+ + Selenite  (cytosol)

525. Hydrogen selenide:NADP+ oxidoreductase, EC 1.8.1.2
   4 NADPH + 2 H+ + Selenite → 3 H2O + 4 NADP + Selenide  (cytosol)

526. Hydrogen selenide:NADP+ oxidoreductase, EC 1.8.1.2
   3 NADP + 9 H+ + Selenite → 3 H2O + 3 NADPH + Selenide  (cytosol)

527. ATP:adenylylsulfate 3'-phosphotransferase, EC 2.7.1.25
   ATP + Adenylylselenate ⇌ ADP + H+ + 3'-Phosphoadenylylselenate  (cytosol)

528. Alditol:NAD+ 1-oxidoreductase, EC 1.1.1.21
   NADH + H+ + Aldose → NAD + Alditol  (cytosol)

529. Alditol:NADP+ 1-oxidoreductase, EC 1.1.1.21
   NADP + Alditol ⇌ NADPH + H+ + Aldose  (cytosol)